A KEGG organism pathway
Organism: Sulfobacillus acidophilus TPY (Prokaryotes > Bacteria > Clostridia > Sulfobacillus)
The steps and any description are KEGG's general ones. This genome's genes are matched to them by orthology.

## Reaction sequence 1
Step 1: Oxaloacetate + Acetyl-CoA => Citrate. Citrate + CoA <=> Acetyl-CoA + H2O + Oxaloacetate (R00351, EC 2.3.3.5). Catalysed by 2-methylcitrate synthase: gltA (TPY_1127).
Step 2: Citrate => Isocitrate. Citrate <=> cis-Aconitate + H2O (R01325, EC 4.2.1.3). Catalysed by aconitate hydratase A / 2-methylisocitrate dehydratase: acnA (TPY_1801). Then: Isocitrate <=> cis-Aconitate + H2O (R01900, EC 4.2.1.3). Catalysed by aconitate hydratase A / 2-methylisocitrate dehydratase: acnA. Alternatively: Citrate <=> Isocitrate (R01324, EC 4.2.1.3). Catalysed by aconitate hydratase A / 2-methylisocitrate dehydratase: acnA.
Step 3: Isocitrate => 2-Oxoglutarate. Isocitrate + NADP+ <=> Oxalosuccinate + NADPH + H+ (R01899, EC 1.1.1.42). Catalysed by isocitrate dehydrogenase: icd (TPY_3586). Then: Oxalosuccinate <=> 2-Oxoglutarate + CO2 (R00268, EC 1.1.1.42). Catalysed by isocitrate dehydrogenase: icd. Alternatively: Isocitrate + NADP+ <=> 2-Oxoglutarate + CO2 + NADPH + H+ (R00267, EC 1.1.1.42). Catalysed by isocitrate dehydrogenase: icd.

## Reaction sequence 2
Step 1: 3-Methyl-2-oxobutanoic acid + Acetyl-CoA => alpha-Isopropylmalate. alpha-Isopropylmalate + CoA <=> Acetyl-CoA + 3-Methyl-2-oxobutanoic acid + H2O (R01213, EC 2.3.3.13). Catalysed by 2-isopropylmalate synthase: leuA (TPY_0675), leuA (TPY_2391).
Step 2: alpha-Isopropylmalate => (2R,3S)-3-Isopropylmalate. alpha-Isopropylmalate <=> 2-Isopropylmaleate + H2O (R03968, EC 4.2.1.33). Catalysed by 3-isopropylmalate/(R)-2-methylmalate dehydratase large subunit: leuC (TPY_0671); 3-isopropylmalate/(R)-2-methylmalate dehydratase small subunit: leuD (TPY_0670). Then: (2R,3S)-3-Isopropylmalate <=> 2-Isopropylmaleate + H2O (R04001, EC 4.2.1.33). Catalysed by 3-isopropylmalate/(R)-2-methylmalate dehydratase large subunit: leuC; 3-isopropylmalate/(R)-2-methylmalate dehydratase small subunit: leuD.
Step 3: (2R,3S)-3-Isopropylmalate => 4-Methyl-2-oxopentanoate. (2R,3S)-3-Isopropylmalate + NAD+ <=> (2S)-2-Isopropyl-3-oxosuccinate + NADH + H+ (R04426, EC 1.1.1.85). Catalysed by 3-isopropylmalate dehydrogenase: leuB (TPY_0676). Then: 4-Methyl-2-oxopentanoate + CO2 <=> (2S)-2-Isopropyl-3-oxosuccinate (R01652). Non-enzymatic.

## Reaction sequence 3
Step 1: Pyruvate => (S)-2-Acetolactate. (S)-2-Acetolactate + CO2 <=> 2 Pyruvate (R00226, EC 2.2.1.6). Catalysed by acetolactate synthase I/II/III large subunit: ilvB (TPY_0677).
Step 2: (S)-2-Acetolactate <=> 3-Hydroxy-3-methyl-2-oxobutanoic acid (R05071, EC 1.1.1.86). Catalysed by ketol-acid reductoisomerase: ilvC (TPY_0674).
Step 3: 3-Hydroxy-3-methyl-2-oxobutanoic acid => (R)-2,3-Dihydroxy-3-methylbutanoate. (R)-2,3-Dihydroxy-3-methylbutanoate + NADP+ <=> 3-Hydroxy-3-methyl-2-oxobutanoic acid + NADPH + H+ (R04440, EC 1.1.1.86). Catalysed by ketol-acid reductoisomerase: ilvC.
- Alternative to steps 2-3: (S)-2-Acetolactate => (R)-2,3-Dihydroxy-3-methylbutanoate. (R)-2,3-Dihydroxy-3-methylbutanoate + NADP+ <=> (S)-2-Acetolactate + NADPH + H+ (R04439, EC 1.1.1.86). Catalysed by ketol-acid reductoisomerase: ilvC.
Step 4: (R)-2,3-Dihydroxy-3-methylbutanoate => 3-Methyl-2-oxobutanoic acid. (R)-2,3-Dihydroxy-3-methylbutanoate <=> 3-Methyl-2-oxobutanoic acid + H2O (R04441, EC 4.2.1.9). Catalysed by dihydroxy-acid dehydratase: ilvD (TPY_0287).
Step 5: 3-Methyl-2-oxobutanoic acid <=> L-Valine. L-Valine + 2-Oxoglutarate <=> 3-Methyl-2-oxobutanoic acid + L-Glutamate (R01214, EC 2.6.1.42). Catalysed by branched-chain amino acid aminotransferase: ilvE (TPY_0491), ilvE (TPY_0678), ilvE (TPY_3250).
Step 6: New starting compound: 2-Oxobutanoate => (S)-2-Aceto-2-hydroxybutanoate. Pyruvate + 2-Oxobutanoate <=> (S)-2-Aceto-2-hydroxybutanoate + CO2 (R08648, EC 2.2.1.6). Catalysed by acetolactate synthase I/II/III large subunit: ilvB.
Step 7: (S)-2-Aceto-2-hydroxybutanoate <=> (R)-3-Hydroxy-3-methyl-2-oxopentanoate (R05069, EC 1.1.1.86). Catalysed by ketol-acid reductoisomerase: ilvC.
Step 8: (R)-3-Hydroxy-3-methyl-2-oxopentanoate => (R)-2,3-Dihydroxy-3-methylpentanoate. (R)-2,3-Dihydroxy-3-methylpentanoate + NADP+ <=> (R)-3-Hydroxy-3-methyl-2-oxopentanoate + NADPH + H+ (R05068, EC 1.1.1.86). Catalysed by ketol-acid reductoisomerase: ilvC.
Step 9: (R)-2,3-Dihydroxy-3-methylpentanoate => (S)-3-Methyl-2-oxopentanoic acid. (R)-2,3-Dihydroxy-3-methylpentanoate <=> (S)-3-Methyl-2-oxopentanoic acid + H2O (R05070, EC 4.2.1.9). Catalysed by dihydroxy-acid dehydratase: ilvD.
Step 10: (S)-3-Methyl-2-oxopentanoic acid <=> L-Isoleucine. L-Isoleucine + 2-Oxoglutarate <=> (S)-3-Methyl-2-oxopentanoic acid + L-Glutamate (R02199, EC 2.6.1.42). Catalysed by branched-chain amino acid aminotransferase: ilvE.

## Reaction sequence 4 (genes listed for only part of it)
Step 1: Pyruvate => (R)-2-Methylmalate. Reaction R07399. No gene is listed for this step.
Step 2: (R)-2-Methylmalate => 2-Methylmaleate. (R)-2-Methylmalate <=> 2-Methylmaleate + H2O (R03896, EC 4.2.1.35). Catalysed by 3-isopropylmalate/(R)-2-methylmalate dehydratase large subunit: leuC; 3-isopropylmalate/(R)-2-methylmalate dehydratase small subunit: leuD.
Step 3: 2-Methylmaleate => D-erythro-3-Methylmalate. 2-Methylmaleate + H2O <=> D-erythro-3-Methylmalate (R03898, EC 4.2.1.35). Catalysed by 3-isopropylmalate/(R)-2-methylmalate dehydratase large subunit: leuC; 3-isopropylmalate/(R)-2-methylmalate dehydratase small subunit: leuD.
Step 4: D-erythro-3-Methylmalate => 2-Oxobutanoate. 2-Oxobutanoate + CO2 + NADH + H+ <=> D-erythro-3-Methylmalate + NAD+ (R00994, EC 1.1.1.85). Catalysed by 3-isopropylmalate dehydrogenase: leuB.

## Further reactions
- L-Aspartate => 4-Phospho-L-aspartate. ATP + L-Aspartate <=> ADP + 4-Phospho-L-aspartate (R00480, EC 2.7.2.4). Catalysed by aspartate kinase: lysC (TPY_1684), lysC (TPY_2942).
- 4-Phospho-L-aspartate => L-Aspartate 4-semialdehyde. L-Aspartate 4-semialdehyde + Orthophosphate + NADP+ <=> 4-Phospho-L-aspartate + NADPH + H+ (R02291, EC 1.2.1.11). Catalysed by aspartate-semialdehyde dehydrogenase: asd (TPY_1685).
- Links 2-Oxoglutarate + L-Phenylalanine and L-Glutamate + Phenylpyruvate. L-Phenylalanine + 2-Oxoglutarate <=> Phenylpyruvate + L-Glutamate (R00694, EC 2.6.1.1). Catalysed by aspartate aminotransferase: aspB (TPY_3431).
- Links 2-Oxoglutarate + L-Tyrosine and L-Glutamate + 3-(4-Hydroxyphenyl)pyruvate. L-Tyrosine + 2-Oxoglutarate <=> 3-(4-Hydroxyphenyl)pyruvate + L-Glutamate (R00734, EC 2.6.1.1). Catalysed by aspartate aminotransferase: aspB.
- 2-Oxoglutarate => Succinyl-CoA. 2 Reduced ferredoxin + Succinyl-CoA + CO2 + 2 H+ <=> 2 Oxidized ferredoxin + 2-Oxoglutarate + CoA (R01197, EC 1.2.7.11, 1.2.7.3). Catalysed by 2-oxoglutarate/2-oxoacid ferredoxin oxidoreductase subunit alpha: korA (TPY_2428); 2-oxoglutarate/2-oxoacid ferredoxin oxidoreductase subunit beta: korB (TPY_2429).
- 2-Oxoglutarate => Succinyl-CoA. 2-Oxoglutarate + CoA + NAD+ <=> Succinyl-CoA + CO2 + NADH + H+ (R08549, EC 1.2.1.105). Catalysed by 2-oxoglutarate dehydrogenase E1 component: sucA (TPY_1625); dihydrolipoyl dehydrogenase: TPY_2947, lpd (TPY_3236), lpd (TPY_3790); 2-oxoglutarate dehydrogenase E2 component (dihydrolipoamide succinyltransferase): sucB (TPY_1624).
- 2-Oxoadipate => Glutaryl-CoA. 2-Oxoadipate + CoA + NAD+ <=> Glutaryl-CoA + CO2 + NADH + H+ (R01933, EC 1.2.1.-). Catalysed by dihydrolipoyl dehydrogenase: TPY_2947, lpd; 2-oxoglutarate dehydrogenase E2 component (dihydrolipoamide succinyltransferase): sucB.
- Pyruvate => Acetyl-CoA. Pyruvate + CoA + NAD+ <=> Acetyl-CoA + CO2 + NADH + H+ (R00209, EC 1.2.1.104). Catalysed by pyruvate dehydrogenase E1 component subunit alpha: pdhA (TPY_3239); pyruvate dehydrogenase E1 component subunit beta: pdhB (TPY_3238); dihydrolipoyl dehydrogenase: TPY_2947, lpd; pyruvate dehydrogenase E2 component (dihydrolipoyllysine-residue acetyltransferase): aceF (TPY_3237).
- Pyruvate => Acetyl-CoA. 2 Reduced ferredoxin + Acetyl-CoA + CO2 + 2 H+ <=> 2 Oxidized ferredoxin + Pyruvate + CoA (R01196, EC 1.2.7.11). Catalysed by 2-oxoglutarate/2-oxoacid ferredoxin oxidoreductase subunit alpha: korA; 2-oxoglutarate/2-oxoacid ferredoxin oxidoreductase subunit beta: korB.
- 3-Methyl-2-oxobutanoic acid => 2-Methylpropanoyl-CoA. 3-Methyl-2-oxobutanoic acid + CoA + NAD+ <=> 2-Methylpropanoyl-CoA + CO2 + NADH + H+ (R01210, EC 1.2.1.25). Catalysed by 2-oxoisovalerate dehydrogenase E1 component subunit alpha: bkdA1 (TPY_3788), bkdA1 (TPY_3789); 2-oxoisovalerate dehydrogenase E1 component subunit beta: bkdA2 (TPY_3787); dihydrolipoyl dehydrogenase: TPY_2947, lpd; 2-oxoisovalerate dehydrogenase E2 component (dihydrolipoyl transacylase): bkdB (TPY_3786).
- 2-Oxobutanoate <=> (S)-2-Aminobutanoate. (S)-2-Aminobutanoate + 2-Oxoglutarate <=> 2-Oxobutanoate + L-Glutamate (R10991, EC 2.6.1.42). Catalysed by branched-chain amino acid aminotransferase: ilvE.
- (S)-3-Methyl-2-oxopentanoic acid => (S)-2-Methylbutanoyl-CoA. (S)-3-Methyl-2-oxopentanoic acid + CoA + NAD+ <=> (S)-2-Methylbutanoyl-CoA + CO2 + NADH + H+ (R03171, EC 1.2.1.25). Catalysed by 2-oxoisovalerate dehydrogenase E1 component subunit alpha: bkdA1; 2-oxoisovalerate dehydrogenase E1 component subunit beta: bkdA2; dihydrolipoyl dehydrogenase: TPY_2947, lpd; 2-oxoisovalerate dehydrogenase E2 component (dihydrolipoyl transacylase): bkdB.
- Oxaloacetate <=> L-Aspartate. L-Aspartate + 2-Oxoglutarate <=> Oxaloacetate + L-Glutamate (R00355, EC 2.6.1.1). Catalysed by aspartate aminotransferase: aspB.
- alpha-Isopropylmalate => (2R,3S)-3-Isopropylmalate. (2R,3S)-3-Isopropylmalate <=> alpha-Isopropylmalate (R10170, EC 4.2.1.33). Catalysed by 3-isopropylmalate/(R)-2-methylmalate dehydratase large subunit: leuC; 3-isopropylmalate/(R)-2-methylmalate dehydratase small subunit: leuD.
- (2R,3S)-3-Isopropylmalate => 4-Methyl-2-oxopentanoate. (2R,3S)-3-Isopropylmalate + NAD+ <=> 4-Methyl-2-oxopentanoate + CO2 + NADH + H+ (R10052, EC 1.1.1.85). Catalysed by 3-isopropylmalate dehydrogenase: leuB.
- 4-Methyl-2-oxopentanoate <=> L-Leucine. L-Leucine + 2-Oxoglutarate <=> 4-Methyl-2-oxopentanoate + L-Glutamate (R01090, EC 2.6.1.42). Catalysed by branched-chain amino acid aminotransferase: ilvE.
- 4-Methyl-2-oxopentanoate => 3-Methylbutanoyl-CoA. 4-Methyl-2-oxopentanoate + CoA + NAD+ <=> 3-Methylbutanoyl-CoA + CO2 + NADH + H+ (R01651, EC 1.2.1.25). Catalysed by 2-oxoisovalerate dehydrogenase E1 component subunit alpha: bkdA1; 2-oxoisovalerate dehydrogenase E1 component subunit beta: bkdA2; dihydrolipoyl dehydrogenase: TPY_2947, lpd; 2-oxoisovalerate dehydrogenase E2 component (dihydrolipoyl transacylase): bkdB.
- L-Alanine <=> Pyruvate. L-Alanine + Glyoxylate <=> Pyruvate + Glycine (R00369, EC 2.6.1.44). Catalysed by alanine-glyoxylate transaminase / serine-glyoxylate transaminase / serine-pyruvate transaminase: TPY_0212, TPY_2944.
- 2-(2'-Methylthio)ethylmalic acid <=> 3-(2'-Methylthio)ethylmalic acid (R08620, EC 4.2.1.170). Catalysed by 3-isopropylmalate/(R)-2-methylmalate dehydratase large subunit: leuC.
- Links 2-Oxo-5-methylthiopentanoic acid and Homomethionine. 2-Oxo-5-methylthiopentanoic acid + L-Amino acid <=> Homomethionine + 2-Oxo acid (R08622, EC 2.6.1.-). Catalysed by branched-chain amino acid aminotransferase: ilvE.
- 2-(3'-Methylthio)propylmalic acid <=> 3-(3'-Methylthio)propylmalic acid (R08624, EC 4.2.1.170). Catalysed by 3-isopropylmalate/(R)-2-methylmalate dehydratase large subunit: leuC.
- Links 2-Oxo-6-methylthiohexanoic acid and Dihomomethionine. 2-Oxo-6-methylthiohexanoic acid + L-Amino acid <=> Dihomomethionine + 2-Oxo acid (R08626, EC 2.6.1.-). Catalysed by branched-chain amino acid aminotransferase: ilvE.
- 2-(4'-Methylthio)butylmalic acid <=> 3-(4'-Methylthio)butylmalic acid (R08628, EC 4.2.1.170). Catalysed by 3-isopropylmalate/(R)-2-methylmalate dehydratase large subunit: leuC.
- 2-(5'-Methylthio)pentylmalic acid <=> 3-(5'-Methylthio)pentylmalic acid (R08634, EC 4.2.1.170). Catalysed by 3-isopropylmalate/(R)-2-methylmalate dehydratase large subunit: leuC.
- 2-(6'-Methylthio)hexylmalic acid <=> 3-(6'-Methylthio)hexylmalic acid (R08641, EC 4.2.1.170). Catalysed by 3-isopropylmalate/(R)-2-methylmalate dehydratase large subunit: leuC.
- 2-(7'-Methylthio)heptylmalic acid <=> 3-(7'-Methylthio)heptylmalic acid (R08645, EC 4.2.1.170). Catalysed by 3-isopropylmalate/(R)-2-methylmalate dehydratase large subunit: leuC.

Name of this pathway: 2-Oxocarboxylic acid metabolism - Sulfobacillus acidophilus TPY
KEGG pathway say01210
Class: Pathway map

## Modules complete in this genome
- Citrate cycle, first carbon oxidation, oxaloacetate => 2-oxoglutarate (M00010)
- Leucine biosynthesis, 2-oxoisovalerate => 2-oxoisocaproate (M00432)
- Pyruvate oxidation, pyruvate => acetyl-CoA (M00307)
